One subsystem of bin_140 (David-Lee86/min-com-choc), a genome-scale metabolic model of an organism or community that the file does not name: 6 reactions and 2 genes.

- H2O + L-arginine -> ammonium + L-citrulline in the cytosol. L-Arginine iminohydrolase, encoded by bin_140_contig9_1_921_+.
- H+ + L-citrulline + phosphate -> L-ornithine + carbamoyl phosphate in the cytosol. Carbamoyl-phosphate:L-ornithine carbamoyltransferase, encoded by bin_140_contig9_955_2004_+.
- L-ornithine -> D-ornithine in the cytosol. L-Ornithine racemase, no gene assigned.
- D-ornithine -> (2R,4S)-2, 4-diaminopentanoate in the cytosol. D-Ornithine 4,5-aminomutase, no gene assigned.
- (2R,4S)-2, 4-diaminopentanoate + H2O + NAD(P)+ -> (2R)-2-amino-4-oxopentanoate + ammonium + NAD(P)H + H+ in the cytosol. 2,4-diaminopentanoate dehydrogenase, no gene assigned.
- CoA + (2R)-2-amino-4-oxopentanoate -> acetyl-CoA + D-alanine in the cytosol. AKPTHIOL-RXN, no gene assigned.

Subsystem: L-ornithine degradation II (Stickland reaction)